iGB555_fixed (opencobra/m_model_collection): Exchange/demand reaction
Organism: an organism or community that the file does not name
1 reaction.
The model file names no subsystems; reactions are grouped by the subsystem or pathway that their identifiers have in BiGG, VMH, KEGG or MetaCyc, so a group may be only a fragment of its pathway.

Boundary reactions, no Compartment, leaves the system: GCALD.